Cysteine and methionine metabolism in an organism or community that the file does not name
Subsystem of newmethylococcus_new (xinlia/BuildGEM), a genome-scale metabolic model of an organism or community that the file does not name. It holds 32 reactions and 29 genes.

- (S)-2-Aminobutyric acid + Oxoglutaric acid; <=> L-Glutamic acid + Alpha-Ketobutyrate in the cytoplasm. 2-aminobutanoate:2-oxoglutarate aminotransferase (EC 2.6.1.42), encoded by MCA2344.
- ATP + L-Glutamic acid + (S)-2-Aminobutyric acid => Adenosine 5'-diphosphate + Phosphoric acid + gamma-L-Glutamyl-L-2-aminobutyrate in the cytoplasm. L-glutamate:2-aminobutanoate gamma-ligase (ADP-forming) (EC 6.3.2.2), encoded by MCA2467.
- Phosphoric acid + S-Methyl-5'-thioinosine => S-Methyl-5-thio-D-ribose 1-phosphate; + Hypoxanthine in the cytoplasm. S-methyl-5'-thioinosine:phosphate S-methyl-5-thio-alpha-D-ribosyl-transferase (EC 2.4.2.44), encoded by MCA1986.
- S-Methyl-5-thio-D-ribose 1-phosphate; => S-Methyl-5-thio-D-ribulose 1-phosphate in the cytoplasm. 5-Methylthio-5-deoxy-D-ribose-1-phosphate ketol-isomerase (EC 5.3.1.23), encoded by MCA1974.
- S-Methyl-5-thio-D-ribulose 1-phosphate => H2O + 2,3-Diketo-5-methylthiopentyl-1-phosphate; in the cytoplasm. S-methyl-5-thio-D-ribulose-1-phosphate hydro-lyase (EC 4.2.1.109), encoded by MCA0799.
- H2O + 2,3-Diketo-5-methylthiopentyl-1-phosphate; => Phosphoric acid + 1,2-Dihydroxy-5-(methylthio)pent-1-en-3-one in the cytoplasm. 5-(methylthio)-2,3-dioxopentyl-phosphate phosphohydrolase (isomerizing) (EC 3.1.3.77), encoded by MCA0797.
- Oxygen + 1,2-Dihydroxy-5-(methylthio)pent-1-en-3-one => Formic acid + 2-Oxo-4-methylthiobutanoic acid in the cytoplasm. 1,2-dihydroxy-5-(methylthio)pent-1-en-3-one:oxygen oxidoreductase (formate-forming) (EC 1.13.11.54), encoded by MCA0798.
- Oxygen + 1,2-Dihydroxy-5-(methylthio)pent-1-en-3-one => Formic acid + Carbon monoxide + 3-Methylthiopropionate in the cytoplasm. 1,2-dihydroxy-5-(methylthio)pent-1-en-3-one:oxygen oxidoreductase (formate- and CO-forming) (EC 1.13.11.53), encoded by MCA0798.
- ATP + gamma-L-Glutamyl-L-2-aminobutyrate + Glycine => Adenosine 5'-diphosphate + Phosphoric acid + Ophthalmate in the cytoplasm. gamma-L-glutamyl-L-2-aminobutyrate:glycine ligase (ADP-forming) (EC 6.3.2.3), encoded by MCA2338.
- Oxoglutaric acid; + 3-Sulfoalanine <=> L-Glutamic acid + 3-Sulfopyruvic acid in the cytoplasm. L-cysteate:2-oxoglutarate aminotransferase (EC 2.6.1.1), encoded by MCA2202.
- NAD+ + (2R)-3-Sulfolactate <=> Hydron + Reduced nicotinamide adenine dinucleotide + 3-Sulfopyruvic acid in the cytoplasm. (2R)-3-sulfolactate:NAD+ oxidoreductase (EC 1.1.1.37), encoded by MCA0610.
- Hydron + S-Adenosyl-L-methionine => CO2 + Decarboxy-AdoMet in the cytoplasm. S-adenosyl-L-methionine carboxy-lyase [(5-deoxy-5-adenosyl)(3-aminopropyl)methylsulfonium-forming] (EC 4.1.1.50), encoded by MCA1749.
- Spermidine + Decarboxy-AdoMet => Thiomethyladenosine + Spermine in the cytoplasm. S-adenosylmethioninamine:spermidine 3-aminopropyltransferase (EC 2.5.1.16), encoded by MCA1034 or MCA2046.
- H2O + Thiomethyladenosine => Ammonia + S-Methyl-5'-thioinosine in the cytoplasm. S-methyl-5'-thioadenosine amidohydrolase (EC 3.5.4.31), encoded by MCA1273.
- H2O + Thiomethyladenosine => 6-Aminopurine + S-Methyl-5-thio-D-ribose in the cytoplasm. methylthioadenosine methylthioribohydrolase (EC 3.2.2.9), encoded by MCA0811.
- Decarboxy-AdoMet + Butane-1,4-diamine => Thiomethyladenosine + Spermidine in the cytoplasm. S-adenosylmethioninamine:putrescine 3-aminopropyltransferase (EC 2.5.1.16), encoded by MCA1034 or MCA2046.
- Oxoglutaric acid; + 3-Sulfino-L-alanine => L-Glutamic acid + 3-Sulfinylpyruvate in the cytoplasm. 3-sulfino-L-alanine:2-oxoglutarate aminotransferase (EC 2.6.1.1), encoded by MCA2202.
- H2O + L-Cystine => pyruvic acid + Ammonia + S-Mercapto-L-cysteine in the cytoplasm. L-Cystine L-Cysteine-lyase (deaminating) (EC 4.4.1.8), encoded by MCA1021.
- H2O + L-Cysteine <=> pyruvic acid + Ammonia + Hydrogen sulfide in the cytoplasm. L-cysteine hydrogen-sulfide-lyase (deaminating; pyruvate-forming) (EC 4.4.1.8), encoded by MCA1021.
- O-Succinylhomoserine + Hydrogen sulfide => Homocysteine + Succinic acid in the cytoplasm. O4-succinyl-L-homoserine:hydrogen sulfide S-(3-amino-3-carboxypropyl)transferase; (EC 2.5.1.-), encoded by MCA2488.
- 5-Methyltetrahydropteroyltri-L-glutamate + Homocysteine => Methionine + Tetrahydropteroyltri-L-glutamate in the cytoplasm. 5-Methyltetrahydropteroyltri-L-glutamate:L-homocysteine S-methyltransferase (EC 2.1.1.14), encoded by MCA2260.
- H2O + ATP + Methionine => Phosphoric acid + Diphosphoric acid + S-Adenosyl-L-methionine in the cytoplasm. ATP:L-methionine S-adenosyltransferase (EC 2.5.1.6), encoded by MCA0139 or MCA0450.
- 5-Methyltetrahydrofolate + Homocysteine => Methionine + Tetrahydrofolate in the cytoplasm. 5-Methyltetrahydrofolate:L-homocysteine S-methyltransferase (EC 2.1.1.13), encoded by MCA1545.
- O3-Acetyl-L-serine + Hydrogen sulfide => Acetic acid + L-Cysteine in the cytoplasm. O3-acetyl-L-serine:hydrogen-sulfide 2-amino-2-carboxyethyltransferase; (EC 2.5.1.47), encoded by MCA1022 or MCA1899.
- Oxoglutaric acid; + L-Cysteine <=> 3-Mercaptopyruvate + Glutaminic acid in the cytoplasm. L-cysteine:2-oxoglutarate aminotransferase (EC 2.6.1.1), encoded by MCA2202.
- Sulfurous acid + 3-Mercaptopyruvate => pyruvic acid + Thiosulfate in the cytoplasm. 3-Mercaptopyruvate:cyanide sulfurtransferase (EC 2.8.1.2), encoded by MCA1555.
- Thiosulfate + O3-Acetyl-L-serine => Acetic acid + S-Sulfo-L-cysteine in the cytoplasm. O3-acetyl-L-serine acetate-lyase (adding hydrogen sulfide) (EC 2.5.1.47), encoded by MCA1022 or MCA1899.
- Succinyl-CoA + L-Homoserine; => CoA + O-Succinylhomoserine in the cytoplasm. Succinyl-CoA:L-homoserine O-succinyltransferase (EC 2.3.1.46), encoded by MCA1876.
- H2O + Cystathionine => pyruvic acid + Ammonia + Homocysteine in the cytoplasm. L-cystathionine L-homocysteine-lyase (deaminating; pyruvate-forming) (EC 4.4.1.8), encoded by MCA1021.
- Serine + Acetyl coenzyme A <=> CoA + O3-Acetyl-L-serine in the cytoplasm. acetyl-CoA:L-serine O-acetyltransferase (EC 2.3.1.30), encoded by MCA1436 or MCA1830 or MCA2611.
- H2O + S-Adenosylhomocysteine => 6-Aminopurine + S-Ribosyl-L-homocysteine; in the cytoplasm. S-Adenosyl-L-homocysteine homocysteinylribohydrolase (EC 3.2.2.9), encoded by MCA0811.
- H2O + S-Adenosylhomocysteine => Homocysteine + Adenosine in the cytoplasm. S-Adenosyl-L-homocysteine hydrolase (EC 3.3.1.1), encoded by MCA0138.

Genes: MCA2338, MCA2467, MCA2344, MCA1986, MCA1273, MCA0797, MCA0799, MCA0798, MCA0610, MCA1974, MCA2260, MCA1022, MCA1899, MCA1555, MCA1034, MCA2046, MCA2202, MCA1021, MCA1876, MCA0811, MCA2488, MCA1545, MCA1436, MCA1830, MCA2611, MCA0138, MCA1749, MCA0139, MCA0450